Cardiolipin Biosynthesis CL(10:0/10:0/14:0/a-25:0) (SMP0175420, PW177112)

Organism: Homo sapiens
Category: Metabolic

Description
Cardiolipin (CL) is an important component of the inner mitochondrial membrane where it constitutes about 20% of the total lipid composition. It is essential for the optimal function of numerous enzymes that are involved in mitochondrial energy metabolism (Wikipedia). Cardiolipin biosynthesis occurs mainly in the mitochondria, but there also exists an alternative synthesis route for CDP-diacylglycerol that takes place in the endoplasmic reticulum. This second route may supplement this pathway. All membrane-localized enzymes are coloured dark green in the image. First, dihydroxyacetone phosphate (or glycerone phosphate) from glycolysis is used by the cytosolic enzyme glycerol-3-phosphate dehydrogenase [NAD(+)] to synthesize sn-glycerol 3-phosphate. Second, the mitochondrial outer membrane enzyme glycerol-3-phosphate acyltransferase esterifies an acyl-group to the sn-1 position of sn-glycerol 3-phosphate to form 1-acyl-sn-glycerol 3-phosphate (lysophosphatidic acid or LPA). Third, the enzyme 1-acyl-sn-glycerol-3-phosphate acyltransferase converts LPA into phosphatidic acid (PA or 1,2-diacyl-sn-glycerol 3-phosphate) by esterifying an acyl-group to the sn-2 position of the glycerol backbone. PA is then transferred to the inner mitochondrial membrane to continue cardiolipin synthesis. Fourth, magnesium-dependent phosphatidate cytidylyltransferase catalyzes the conversion of PA into CDP-diacylglycerol. Fifth, CDP-diacylglycerol--glycerol-3-phosphate 3-phosphatidyltransferase synthesizes phosphatidylglycerophosphate (PGP). Sixth, phosphatidylglycerophosphatase and protein-tyrosine phosphatase dephosphorylates PGP to form phosphatidylglycerol (PG). Last, cardiolipin synthase catalyzes the synthesis of cardiolipin by transferring a phosphatidyl group from a second CDP-diacylglycerol to PG. It requires a divalent metal cation cofactor.

References
PMID 16678169, PMID 21173190, PMID 22409430, PMID 18238778, PMID 16460752, PMID 24549054, PMID 7772607, PMID 14702039, PMID 17974005